Nucleotide interconversion in Kytococcus sedentarius DSM 20547
Subsystem of AGORA 1.03 Kytococcus sedentarius DSM 20547, a genome-scale metabolic model of Kytococcus sedentarius DSM 20547. It holds 59 reactions and 34 genes.

reaction | equation | compartment | EC | gene rule | PMID
deoxycytidine kinase | ATP + Deoxycytidine <-> ADP + dCMP + H+ | cytosol | - | - | -
Cytidylate Kinase (dCMP) | ATP + dCMP <-> ADP + dCDP | cytosol | 2.7.4.13, 2.7.4.14, 2.7.4.25 | g.1725.peg.329 | -
adenylate kinase (dCTP) | AMP + dCTP <-> ADP + dCDP | cytosol | - | 478801.4.peg.1025 or 478801.4.peg.2294 | -
Nucleoside-Diphosphate Kinase (ATP:dCDP) | ATP + dCDP <-> ADP + dCTP | cytosol | 2.7.4.6 | g.1725.peg.2431 | -
Adenylate Kinase | AMP + ATP <-> 2 ADP | cytosol | 2.7.4.3 | 478801.4.peg.1025 or 478801.4.peg.2294 | -
adenylate kinase (Inorganic triphosphate) | AMP + triphosphate(5-) <-> ADP + Diphosphate | cytosol | 2.7.4.3 | g.1725.peg.2266 or g.1725.peg.1912 | -
Adentylate Kinase (GTP) | AMP + GTP <-> ADP + GDP | cytosol | 2.7.4.10, 2.7.4.4 | 478801.4.peg.1025 or 478801.4.peg.2294 | -
Adenylate Cyclase | ATP -> 3,5-cyclic AMP(1-) + Diphosphate | cytosol | 4.6.1.1 | (g.1725.peg.1678 or g.1725.peg.2531) or (g.1725.peg.2531 or g.1725.peg.1678) | -
ADPribose Diphosphatase | ADPribose + H2O -> AMP + 2 H+ + alpha-D-Ribose 5-phosphate | cytosol | 3.6.1.13 | g.1725.peg.18 or g.1725.peg.991 | -
Adenylyl-Selenate Kinase | Adenylylselenate + ATP -> 3-Phosphoadenylylselenate + ADP + H+ | cytosol | 2.7.1.25 | 478801.4.peg.2480 | -
Adenylosuccinate Synthase | L-aspartate(1-) + GTP + IMP -> N6-(1,2-Dicarboxyethyl)-AMP + GDP + 2 H+ + phosphate | cytosol | 6.3.4.4 | 478801.4.peg.1416 | -
3, 5-Bisphosphate Nucleotidase | H2O + adenosine 3,5-bismonophosphate(4-) -> AMP + phosphate | cytosol | 3.1.3.7, 3.1.3.97 | unknown gene | -
Cytidylate Kinase (CMP) | ATP + CMP <-> ADP + CDP | cytosol | 2.7.4.14, 2.7.4.25 | g.1725.peg.329 | -
adenylate kinase (CTP) | AMP + CTP <-> ADP + CDP | cytosol | - | 478801.4.peg.1025 or 478801.4.peg.2294 | -
Nucleoside-Diphosphate Kinase (ATP:CDP) | ATP + CDP <-> ADP + CTP | cytosol | 2.7.4.6 | g.1725.peg.2431 | -
Ribonucleoside-Diphosphate Reductase (CDP) | CDP + Reduced thioredoxin -> dCDP + H2O + Oxidized thioredoxin | cytosol | 1.17.4.1 | g.1725.peg.1575 or g.1725.peg.1543 | -
Deoxyguanylate Kinase (dGMP:ATP) | ATP + dGMP <-> ADP + dGDP | cytosol | 2.7.4.12, 2.7.4.13, 2.7.4.8 | g.1725.peg.289 or g.1725.peg.289 | -
adenylate kinase (dGTP) | AMP + dGTP <-> ADP + dGDP | cytosol | - | 478801.4.peg.1025 or 478801.4.peg.2294 | -
Nucleoside-Diphosphate Kinase (ATP:dGDP) | ATP + dGDP <-> ADP + dGTP | cytosol | 2.7.4.6 | g.1725.peg.2431 | -
Deoxyuridine Kinase (ATP:Deoxyuridine) | ATP + Deoxyuridine -> ADP + dUMP + H+ | cytosol | 2.7.1.145, 2.7.1.21 | g.1725.peg.182 | -
Thymidylate Synthase | dUMP + 5,10-Methylenetetrahydrofolate -> 7,8-Dihydrofolate + dTMP | cytosol | 2.1.1.45 | g.1725.peg.2033 | -
DTMP Kinase | ATP + dTMP -> ADP + dTDP | cytosol | 2.7.4.12, 2.7.4.13, 2.7.4.9 | g.1725.peg.1508 | -
adenylate kinase (dTTP) | AMP + dTTP <-> ADP + dTDP | cytosol | - | 478801.4.peg.1025 or 478801.4.peg.2294 | -
Nucleoside-Diphosphate Kinase (ATP:dTDP) | ATP + dTDP <-> ADP + dTTP | cytosol | 2.7.4.6 | g.1725.peg.2431 | -
Nucleoside triphosphate pyrophosphorylase (dttp) | dTTP + H2O -> dTMP + H+ + Diphosphate | cytosol | 3.6.1.19, 3.6.1.9 | - | -
ATP:dUMP Phosphotransferase | ATP + dUMP <-> ADP + dUDP | cytosol | - | g.1725.peg.289 | -
adenylate kinase (dUTP) | AMP + dUTP <-> ADP + dUDP | cytosol | - | 478801.4.peg.1025 or 478801.4.peg.2294 | -
Nucleoside-Diphosphate Kinase (ATP:dUDP) | ATP + dUDP <-> ADP + dUTP | cytosol | 2.7.4.6 | g.1725.peg.2431 | -
Deoxyuridine Phosphorylase | Deoxyuridine + phosphate <-> 2-Deoxy-D-ribose 1-phosphate + uracil | cytosol | 2.4.2.1, 2.4.2.2, 2.4.2.3 | (g.1725.peg.2215 or g.1725.peg.901) or g.1725.peg.2585 | -
IMP Dehydrogenase | H2O + IMP + NAD+ -> H+ + NADH + Xanthosine 5-phosphate | cytosol | 1.1.1.205 | 478801.4.peg.1238 or 478801.4.peg.1256 | -
GMP Synthase | ATP + L-glutamine + H2O + Xanthosine 5-phosphate -> AMP + L-glutamate(1-) + GMP + 2 H+ + Diphosphate | cytosol | 6.3.5.2 | 478801.4.peg.1231 | -
Guanylate Kinase (GMP:ATP) | ATP + GMP <-> ADP + GDP | cytosol | 2.7.4.8 | g.1725.peg.289 or g.1725.peg.289 | -
guanylate kinase (GMPdATP) | dATP + GMP <-> dADP + GDP | cytosol | 2.7.4.8 | g.1725.peg.289 | -
adenylate kinase (dATP) | AMP + dATP <-> ADP + dADP | cytosol | - | 478801.4.peg.1025 or 478801.4.peg.2294 | -
Nucleoside-Diphosphate Kinase (ATP:dADP) | ATP + dADP <-> ADP + dATP | cytosol | 2.7.4.6 | g.1725.peg.2431 | -
ATP:AMP Phosphotransferase Ec:2.7.4.11 | ATP + dAMP(2-) <-> ADP + dADP | cytosol | - | g.1725.peg.1912 or g.1725.peg.2266 | -
5-Nucleotidase (GMP) | GMP + H2O -> Guanosine + phosphate | cytosol | 3.1.3.5 | g.1725.peg.2591 | -
Guanosine Aminohydrolase | Guanosine + H2O + H+ <-> Ammonium + xanthosine | cytosol | 3.5.4.15 | g.1725.peg.2605 | -
Purine-Nucleoside Phosphorylase (Xanthosine) | phosphate + xanthosine <-> alpha-D-Ribose 1-phosphate + Xanthine | cytosol | 2.4.2.-, 2.4.2.1 | g.1725.peg.2215 or g.1725.peg.901 | -
Purine-Nucleoside Phosphorylase (Adenosine) | Adenosine + phosphate <-> Adenine + alpha-D-Ribose 1-phosphate | cytosol | 2.4.2.1 | g.1725.peg.901 or g.1725.peg.2215 | -
5-Nucleotidase (XMP) | H2O + Xanthosine 5-phosphate -> phosphate + xanthosine | cytosol | 3.1.3.5 | g.1725.peg.2591 | -
Nucleoside-Diphosphate Kinase (ATP:GDP) | ATP + GDP <-> ADP + GTP | cytosol | 2.7.4.6 | g.1725.peg.2431 | -
Nucleoside-Diphosphate Kinase (ATP:UDP) | ATP + UDP <-> ADP + UTP | cytosol | 2.7.4.6 | 478801.4.peg.1087 | -
CTP Synthase (NH3) | ATP + Ammonium + UTP -> ADP + CTP + 2 H+ + phosphate | cytosol | 6.3.4.2 | g.1725.peg.655 or g.1725.peg.2599 | -
Uridine triphosphate:AMP phosphotransferase | AMP + UTP <-> ADP + UDP | cytosol | - | 478801.4.peg.1025 or 478801.4.peg.2294 | -
5-Nucleotidase (dAMP) | dAMP(2-) + H2O -> 2-deoxyadenosine + phosphate | cytosol | 3.1.3.5, 3.1.3.89 | g.1725.peg.2591 | -
Deoxyadenosine Deaminase | 2-deoxyadenosine + H2O + H+ -> Deoxyinosine + Ammonium | cytosol | 3.5.4.4 | g.1725.peg.1686 | -
5-Nucleotidase (AMP) | AMP + H2O -> Adenosine + phosphate | cytosol | 3.1.3.5 | g.1725.peg.2591 | -
Adenosine Kinase | Adenosine + ATP -> ADP + AMP + H+ | cytosol | 2.7.1.20, 2.7.1.74 | g.1725.peg.138 | -
5-Nucleotidase (dGMP) | dGMP + H2O -> Deoxyguanosine + phosphate | cytosol | 3.1.3.5, 3.1.3.89 | g.1725.peg.2591 | -
Ribonucleoside-Diphosphate Reductase (ADP) | ADP + Reduced thioredoxin -> dADP + H2O + Oxidized thioredoxin | cytosol | 1.17.4.1 | g.1725.peg.1575 or g.1725.peg.1543 | -
Ribonucleoside-Diphosphate Reductase (GDP) | GDP + Reduced thioredoxin -> dGDP + H2O + Oxidized thioredoxin | cytosol | 1.17.4.1 | g.1725.peg.1575 or g.1725.peg.1543 | -
Ribonucleoside-Diphosphate Reductase (UDP) | Reduced thioredoxin + UDP -> dUDP + H2O + Oxidized thioredoxin | cytosol | 1.17.4.1 | g.1725.peg.1575 or g.1725.peg.1543 | -
Sulfate Adenylyltransferase | ATP + H+ + sulfate -> 5-adenylyl sulfate(2-) + Diphosphate | cytosol | 2.7.7.4 | g.1725.peg.392 or g.1725.peg.287 | -
Adenylyl-Sulfate Kinase | 5-adenylyl sulfate(2-) + ATP -> ADP + H+ + Phosphoadenosine phosphosulfate | cytosol | 2.7.1.25 | 478801.4.peg.2480 | -
Thymidine Kinase (ATP:Thymidine) | ATP + Thymidine -> ADP + dTMP + H+ | cytosol | 2.7.1.145, 2.7.1.21 | g.1725.peg.182 | -
UMP Kinase | ATP + UMP <-> ADP + UDP | cytosol | 2.7.4.14, 2.7.4.22, 2.7.4.4 | 478801.4.peg.885 | -
ITPcytidine 5-phosphotransferase | Cytidine + ITP(3-) -> CMP + H+ + IDP(3-) | cytosol | - | g.1725.peg.329 | -
Nucleoside-Diphosphate Kinase (ATP:IDP) | ATP + IDP(3-) <-> ADP + ITP(3-) | cytosol | 2.7.4.6 | g.1725.peg.2431 | -

Genes: 478801.4.peg.1025, 478801.4.peg.2294, g.1725.peg.2266, g.1725.peg.1912, g.1725.peg.1678, g.1725.peg.2531, g.1725.peg.138, g.1725.peg.18, g.1725.peg.991, 478801.4.peg.2480, 478801.4.peg.1416, g.1725.peg.655, g.1725.peg.2599, g.1725.peg.329, g.1725.peg.1686, g.1725.peg.289, g.1725.peg.1508, g.1725.peg.182, g.1725.peg.2215, g.1725.peg.901, g.1725.peg.2585, 478801.4.peg.1231, 478801.4.peg.1238, 478801.4.peg.1256, g.1725.peg.2431, 478801.4.peg.1087, g.1725.peg.2591, g.1725.peg.1575, g.1725.peg.1543, g.1725.peg.392, g.1725.peg.287, g.1725.peg.2033, 478801.4.peg.885, g.1725.peg.2605